Heme synthesis in Streptococcus agalactiae GB00888
Subsystem of AGORA2 Streptococcus agalactiae GB00888, a genome-scale metabolic model of Streptococcus agalactiae GB00888, version 2.01. It holds 7 reactions and 1 gene.

1. Ferrochelatase, Cytosol (FCLTc)
   Fe2+ + Protoporphyrin → 2 H+ + Protoheme  (cytosol)

2. glutamate-1-semialdehyde aminotransferase (G1SAT), EC 5.4.3.8
   L-Glutamate 1-semialdehyde ⇌ 5-Amino-4-oxopentanoate  (cytosol)

3. Porphobilinogen Synthase (PPBNGS), EC 4.2.1.24
   2 5-Amino-4-oxopentanoate → 2 H2O + H+ + Porphobilinogen  (cytosol)

4. Hydroxymethylbilane Synthase (HMBS), EC 2.5.1.61, 4.3.1.8
   H2O + 4 Porphobilinogen → Hydroxymethylbilane + 4 Ammonium  (cytosol)

5. Uroporphyrinogen-Iii Synthase (UPP3S), EC 4.2.1.75
   Hydroxymethylbilane → H2O + Uroporphyrinogen III  (cytosol)

6. Uroporphyrinogen Decarboxylase (Uroporphyrinogen Iii) (UPPDC1), EC 4.1.1.37
   4 H+ + Uroporphyrinogen III → 4 CO2 + Coproporphyrinogen III  (cytosol)

7. Coproporphyrinogen Oxidase (O2 Required) (CPPPGO), EC 1.3.3.3
   Coproporphyrinogen III + 2 H+ + O2 → 2 CO2 + 2 H2O + Protoporphyrinogen IX  (cytosol)
   Genes: SAG0346_RS115140